Arginine biosynthesis in an organism or community that the file does not name
Subsystem of iSyn706 (extrevaro/CYANICA), a genome-scale metabolic model of an organism or community that the file does not name. It holds 4 reactions.

reaction | equation | compartment | EC | gene rule | PMID
R00256: L-glutamine amidohydrolase | H2O + L-Glutamine -> L-Glutamate + Ammonium | cytoplasm | - | - | -
R00248: L-Glutamate:NADP+ oxidoreductase (deaminating) | H2O + NADP+ + L-Glutamate -> H+ + NADPH + 2-Oxoglutarate + Ammonium | cytoplasm | - | - | -
R02282: N2-Acetyl-L-ornithine:L-glutamate N-acetyltransferase | L-Glutamate + N2-Acetyl-L-ornithine <-> N-Acetyl-L-glutamate + L-Ornithine | cytoplasm | - | - | -
R00669: N2-Acetyl-L-ornithine amidohydrolase | H2O + N2-Acetyl-L-ornithine -> Acetate + L-Ornithine | cytoplasm | - | - | -